One subsystem of AGORA 1.03 Enterococcus caccae ATCC BAA-1240, a genome-scale metabolic model of Enterococcus caccae ATCC BAA-1240: 15 reactions and 10 genes.

reaction | equation | compartment | EC | gene rule | PMID
1-deoxy-D-xylulose 5-phosphate synthase | Glyceraldehyde 3-phosphate + H+ + pyruvate → CO2 + 1-deoxy-D-xylulose 5-phosphate | cytosol | 2.2.1.7 | - | -
1-deoxy-D-xylulose reductoisomerase, reversible | 1-deoxy-D-xylulose 5-phosphate + H+ + NADPH ⇌ 2-C-methyl-D-erythritol 4-phosphate + NADP+ | cytosol | - | g.30368.CDS.878 | -
2-C-methyl-D-erythritol 4-phosphate cytidylyltransferase | 2-C-methyl-D-erythritol 4-phosphate + CTP + H+ → 4-(cytidine 5-diphospho)-2-C-methyl-D-erythritol + Diphosphate | cytosol | 2.7.7.60 | g.30368.CDS.3104 or g.30368.CDS.2562 | -
4-(cytidine 5-diphospho)-2-C-methyl-D-erythritol kinase | 4-(cytidine 5-diphospho)-2-C-methyl-D-erythritol + ATP → 2-phospho-4-(cytidine 5-diphospho)-2-C-methyl-D-erythritol + ADP + H+ | cytosol | 2.7.1.148 | g.30368.CDS.2096 | -
2-C-methyl-D-erythritol 2,4-cyclodiphosphate synthase | 2-phospho-4-(cytidine 5-diphospho)-2-C-methyl-D-erythritol → 2-C-methyl-D-erythritol 2,4-cyclodiphosphate + CMP | cytosol | 4.6.1.12 | g.30368.CDS.2660 | -
2C-methyl-D-erythritol 2,4 cyclodiphosphate dehydratase | 2-C-methyl-D-erythritol 2,4-cyclodiphosphate + NADH → 1-hydroxy-2-methyl-2-(E)-butenyl 4-diphosphate + H2O + NAD+ | cytosol | - | g.30368.CDS.3232 | -
1-hydroxy-2-methyl-2-(E)-butenyl 4-diphosphate reductase (dmpp) | 1-hydroxy-2-methyl-2-(E)-butenyl 4-diphosphate + H+ + NADH → Dimethylallyl diphosphate + H2O + NAD+ | cytosol | 1.17.1.2 | g.30368.CDS.268 | -
4-hydroxy-3-methylbut-2-enyl diphosphate reductase (NADP), reversible | 1-hydroxy-2-methyl-2-(E)-butenyl 4-diphosphate + H+ + NADPH ⇌ Dimethylallyl diphosphate + H2O + NADP+ | cytosol | - | g.30368.CDS.268 | -
1-hydroxy-2-methyl-2-(E)-butenyl 4-diphosphate reductase (ipdp) | 1-hydroxy-2-methyl-2-(E)-butenyl 4-diphosphate + H+ + NADH → H2O + Isopentenyl diphosphate + NAD+ | cytosol | 1.17.1.2 | g.30368.CDS.268 | -
geranylgeranyltranstransferase | 2-trans,6-trans,10-trans-geranylgeranyl diphosphate(3-) + Isopentenyl diphosphate → all-trans-Pentaprenyl diphosphate + Diphosphate | cytosol | 2.5.1.81 | (g.30368.CDS.1705 or g.30368.CDS.2609) or g.30368.CDS.2624 | -
trans-pentaprenyltranstransferase | Isopentenyl diphosphate + all-trans-Pentaprenyl diphosphate → all-trans-Hexaprenyl diphosphate + Diphosphate | cytosol | 2.5.1.- | (g.30368.CDS.1705 or g.30368.CDS.2609) or g.30368.CDS.2624 | -
trans-hexaprenyltranstransferase | all-trans-Hexaprenyl diphosphate + Isopentenyl diphosphate → all-trans-Heptaprenyl diphosphate + Diphosphate | cytosol | 2.5.1.- | g.30368.CDS.2624 and (g.30368.CDS.2609 or g.30368.CDS.1705) | -
all-trans-Heptaprenyltransferase | all-trans-Heptaprenyl diphosphate + Isopentenyl diphosphate → all-trans-Octaprenyl diphosphate + Diphosphate | cytosol | - | unknown gene | -
prenyl transferase | Farnesyl diphosphate + 4 Isopentenyl diphosphate → all-trans-Heptaprenyl diphosphate + 4 Diphosphate | cytosol | - | - | -
isopentenyl-diphosphateNAD(P)+ oxidoreductase | 1-hydroxy-2-methyl-2-(E)-butenyl 4-diphosphate + H+ + NADPH → H2O + Isopentenyl diphosphate + NADP+ | cytosol | - | g.30368.CDS.268 | -

Subsystem: Terpenoid backbone biosynthesis